ecoli (jotech/gapseq): L-phenylalanine biosynthesis I
Organism: an organism or community that the file does not name
14 reactions and 7 genes.

- H+ + Pretyrosine => H2O + CO2 + L-Phenylalanine in the cytosol. L-arogenate hydro-lyase (decarboxylating; L-phenylalanine-forming) (EC 4.2.1.51), encoded by NP_417090.1.
- 2-Oxoglutarate + L-Phenylalanine <=> L-Glutamate + Phenylpyruvate in the cytosol. L-Phenylalanine:2-oxoglutarate aminotransferase (EC 2.6.1.1, 2.6.1.57, 2.6.1.27), encoded by NP_415448.1 or NP_418478.1 or YP_026247.1.
- 2-Oxoglutarate + L-Aspartate <=> L-Glutamate + Oxaloacetate in the cytosol. L-Aspartate:2-oxoglutarate aminotransferase (EC 2.6.1.1, 2.6.1.57, 2.6.1.27), encoded by NP_415448.1 or NP_418478.1 or YP_026247.1.
- 2-Oxoglutarate + L-Tryptophan <=> L-Glutamate + Indolepyruvate in the cytosol. L-Tryptophan:2-oxoglutarate aminotransferase (EC 2.6.1.1, 2.6.1.57, 2.6.1.27), encoded by NP_415448.1 or NP_418478.1 or YP_026247.1.
- 2-Oxoglutarate + L-Tyrosine <=> L-Glutamate + p-hydroxyphenylpyruvate in the cytosol. L-Tyrosine:2-oxoglutarate aminotransferase (EC 2.6.1.1, 2.6.1.57, 2.6.1.27), encoded by NP_415448.1 or NP_418478.1 or YP_026247.1.
- 2-Oxoglutarate + L-Cysteine <=> L-Glutamate + Mercaptopyruvate in the cytosol. L-Cysteine:2-oxoglutarate aminotransferase (EC 2.6.1.1, 2.6.1.57, 2.6.1.27), encoded by NP_415448.1 or NP_418478.1 or YP_026247.1.
- 2-Oxoglutarate + L-Cysteate <=> L-Glutamate + 3-Sulfopyruvate in the cytosol. L-Cysteate:2-oxoglutarate aminotransferase (EC 2.6.1.1, 2.6.1.57, 2.6.1.27), encoded by NP_415448.1 or NP_418478.1 or YP_026247.1.
- 2-Oxoglutarate + 3-Sulfinoalanine <=> L-Glutamate + 3-Sulfinopyruvate in the cytosol. 3-Sulfino-L-alanine:2-oxoglutarate aminotransferase (EC 2.6.1.1, 2.6.1.57, 2.6.1.27), encoded by NP_415448.1 or NP_418478.1 or YP_026247.1.
- 2-Oxoglutarate + 5-Hydroxy-L-tryptophan <=> L-Glutamate + 5-Hydroxyindolepyruvate in the cytosol. 5-Hydroxy-L-tryptophan:2-oxoglutarate aminotransferase (EC 2.6.1.1, 2.6.1.57, 2.6.1.27), encoded by NP_415448.1 or NP_418478.1 or YP_026247.1.
- L-Glutamate + 4-methylthio 2-oxobutyrate <=> 2-Oxoglutarate + L-Methionine in the cytosol. 2-keto-4-methylthiobutyrate transamination (EC 2.6.1.1, 2.6.1.57, 2.6.1.27), encoded by NP_415448.1 or NP_418478.1 or YP_026247.1.
- 2-Oxoglutarate + (2S,4R)-2-amino-4-hydroxypentanedioate <=> L-Glutamate + (2R)-2-hydroxy-4-oxopentanedioate in the cytosol. L-erythro-4-Hydroxyglutamate:2-oxoglutarate aminotransferase (EC 2.6.1.1, 2.6.1.57, 2.6.1.27), encoded by NP_415448.1 or NP_418478.1 or YP_026247.1.
- Oxaloacetate + Pretyrosine <=> L-Aspartate + Prephenate in the cytosol. L-arogenate:2-oxoglutarate aminotransferase (EC 2.6.1.1, 2.6.1.57, 2.6.1.27), encoded by NP_415448.1 or NP_418478.1 or YP_026247.1.
- H+ + Prephenate => H2O + CO2 + Phenylpyruvate in the cytosol. prephenate hydro-lyase (decarboxylating; phenylpyruvate-forming) (EC 4.2.1.51), encoded by NP_417090.1.
- Chorismate => Prephenate in the cytosol. Chorismate pyruvatemutase (EC 5.4.99.5), encoded by NP_415125.1 or NP_416768.4 or NP_417090.1 or NP_417091.1.

Genes: NP_415448.1, NP_418478.1, YP_026247.1, NP_417090.1, NP_415125.1, NP_416768.4, NP_417091.1